One subsystem of 306537.10 (emmamglass/ProbioticsAndWomensHealth), a genome-scale metabolic model of Corynebacterium jeikeium K411: 7 reactions and 18 genes.
The model file names no subsystems; reactions are grouped by the subsystem or pathway that their identifiers have in BiGG, VMH, KEGG or MetaCyc, so a group may be only a fragment of its pathway.
Identifiers like cjk:jk0055 are KEGG genes, often of other species, which seem to stand in for this genome's matching genes.

1. O-phosphorylhomoserine phosphate-lyase (adding selenocysteine), EC 2.5.1.48
   Selenocysteine + O-Phosphorylhomoserine <-> Selenocystathionine + Phosphate  (cytosol)
   Genes: cjk:jk0055

2. Selenocystathionine L-homocysteine-lyase (deaminating), EC 4.4.1.8
   H2O + Selenocystathionine <-> NH3 + Pyruvate + Selenohomocysteine  (cytosol)
   Genes: cjk:jk0592

3. 5-methyltetrahydropteroyltri-L-glutamate:L-selenohomocysteine Se-methyltransferase, EC 2.1.1.13, 2.1.1.14
   5-Methyltetrahydropteroyltri-L-glutamate + Selenohomocysteine <-> Tetrahydropteroyltri-L-glutamate + Selenomethionine  (cytosol)
   Genes: cjk:jk0234

4. ATP:selenate adenylyltransferase, EC 2.7.7.4
   Selenate + ATP <-> PPi + Adenylylselenate  (cytosol)
   Genes: gak:X907_0578 or bbt:BBta_6984 or cjk:jk0247 or azz:DEW08_13305 or cjk:jk0246 or alus:STSP2_00020 or xau:Xaut_1400 or aol:S58_11700

5. Hydrogen selenide:NADP+ oxidoreductase, EC 1.8.1.-, 1.8.1.9
   3 NADPH + 4 H+ + Selenite <-> 3 H2O + 3 NADP + Selenide  (cytosol)
   Genes: mauu:NCTC10437_03774 or kra:Krad_0508 or cjk:jk2093 or tac:Ta0984 or nad:NCTC11293_04798 or tpr:Tpau_2496

6. Selenide,Water Dikinase, EC 2.7.9.3
   Selenide + H2O + ATP <-> AMP + Selenophosphate + Phosphate + H+  (cytosol)
   Genes: gps:C427_0574

7. methaneselenol:NADP+ oxidoreductase, EC 1.8.1.9
   Methylselenic acid + 2 NADPH + 3 H+ <-> Methaneselenol + 2 H2O + 2 NADP  (cytosol)
   Genes: mauu:NCTC10437_03774 or kra:Krad_0508 or cjk:jk2093 or tac:Ta0984 or nad:NCTC11293_04798 or tpr:Tpau_2496

Subsystem: Selenocompound metabolism